One subsystem of SRR9206191.asm1 (Gibbons-Lab/2021_microbiome_course_data), a genome-scale metabolic model of an organism or community that the file does not name: 27 reactions and 19 genes.
The model file names no subsystems; reactions are grouped by the subsystem or pathway that their identifiers have in BiGG, VMH, KEGG or MetaCyc, so a group may be only a fragment of its pathway.

1. Acireductone dioxygenase, EC 1.13.11.54
   1,2-Dihydroxy-5-(methylthio)pent-1-en-3-one + O2 → 4-Methylthio-2-oxobutanoate + Formate + H+  (cytosol)
   Rhea 24504, 24505; KEGG R07364; MetaNetX MNXR95227

2. Methionine transaminase, EC 2.6.1.5, 2.6.1.57
   4-Methylthio-2-oxobutanoate + L-Glutamate ⇌ 2-Oxoglutarate + H+ + L-Methionine  (cytosol)
   Genes: k141_33_231 or k141_52_11
   Rhea 25796, 25797; KEGG R07396; MetaNetX MNXR95923

3. Methionine adenosyltransferase, EC 2.5.1.6
   ATP + H2O + L-Methionine → S-Adenosyl-L-methionine + Phosphate + Diphosphate  (cytosol)
   Genes: k141_45_50
   Rhea 21080, 21081; KEGG R00177; MetaNetX MNXR101407

4. Cytosine 5 methyltransferase, EC 2.1.1.37
   S-Adenosyl-L-methionine + Cytosine ⇌ 5-Methylcytosine + S-Adenosyl-L-homocysteine + H+  (cytosol)
   MetaNetX MNXR97062

5. S-adenosylhomocysteine nucleosidase, EC 3.2.2.9
   S-Adenosyl-L-homocysteine + H2O → Adenine + S-Ribosyl-L-homocysteine  (cytosol)
   Genes: k141_58_11
   Rhea 17805, 17806; KEGG R00194; MetaNetX MNXR95625

6. Adenosylhomocysteinase, EC 3.3.1.1
   S-Adenosyl-L-homocysteine + H2O ⇌ Adenosine + L-Homocysteine  (cytosol)
   Genes: k141_92_31
   Rhea 21708, 21709; KEGG R00192; MetaNetX MNXR95492

7. Cystathionine beta synthase, EC 4.2.1.22
   L-Homocysteine + L-Serine → L-Cystathionine + H2O  (cytosol)
   Genes: k141_11_7 or k141_21_11
   Rhea 10112, 10113; KEGG R01290; MetaNetX MNXR97019

8. Cystathionine g lyase, EC 4.4.1.1
   L-Cystathionine + H2O → 2-Oxobutanoate + L-Cysteine + Ammonium  (cytosol)
   Genes: k141_22_22 or k141_69_29
   Rhea 14005, 14006; KEGG R01001; MetaNetX MNXR97012

9. Metb1 (rev), EC 2.5.1.48
   O Acetyl L homoserine + L-Cysteine ⇌ Acetate + L-Cystathionine + H+  (cytosol)
   Genes: k141_22_22
   Rhea 30931, 30932; KEGG R03217; MetaNetX MNXR95637

10. HCYSS2
   Acetate + H+ + L-Homocysteine + Sulfite + Oxidized thioredoxin → O Acetyl L homoserine + Reduced thioredoxin + Thiosulfate  (cytosol)
   Genes: k141_22_22

11. O acetylhomoserine  thiol  lyase, EC 2.5.1.49
   O Acetyl L homoserine + Methanethiol → Acetate + H+ + L-Methionine  (cytosol)
   Genes: k141_22_22 or (k141_21_11 and k141_69_29)
   Rhea 10048, 10049; KEGG R00651; MetaNetX MNXR95634

12. Methionine g lyase, EC 4.4.1.11
   H2O + L-Methionine → 2-Oxobutanoate + Methanethiol + Ammonium  (cytosol)
   Genes: k141_22_22
   Rhea 23800, 23801; KEGG R00654; MetaNetX MNXR101474

13. Methionine oxidation (spontaneous)
   Hydrogen peroxide + L-Methionine → H2O + L-Methionine Sulfoxide  (cytosol)
   Genes: none (spontaneous)
   MetaNetX MNXR101479

14. L-methionine-S-oxide reductase, EC 1.8.4.13, 1.8.4.14
   L-Methionine Sulfoxide + Reduced thioredoxin → H2O + L-Methionine + Oxidized thioredoxin  (cytosol)
   Genes: k141_29_13 or k141_90_32 or (k141_21_52 and k141_90_32) or (k141_21_52 and k141_93_45) or (k141_29_13 and k141_90_32) or (k141_29_13 and k141_93_45)
   KEGG R02025; MetaNetX MNXR101484

15. Methionine oxidation 2 (spontaneous)
   Hydrogen peroxide + L-Methionine → H2O + L-methionine-R-sulfoxide  (cytosol)
   Genes: none (spontaneous)
   MetaNetX MNXR138590

16. L-methionine-R-sulfoxide reductase, EC 1.8.4.14
   L-methionine-R-sulfoxide + Reduced thioredoxin → H2O + L-Methionine + Oxidized thioredoxin  (cytosol)
   Genes: k141_29_13 or k141_90_32 or (k141_21_52 and k141_90_32) or (k141_21_52 and k141_93_45) or (k141_29_13 and k141_90_32) or (k141_29_13 and k141_93_45)
   KEGG R07608; MetaNetX MNXR138594

17. MS_1
   L-Homocysteine + 5 Methyltetrahydropteroyltri L glutamate C25H36N8O12 ⇌ Tetrahydropteroyltri L glutamate C24H34N8O12 + L-Methionine  (cytosol)
   Genes: k141_38_70

18. O acetylhomoserine  thiol  lyase, EC 2.5.1.49
   O Acetyl L homoserine + Hydrogen sulfide → Acetate + H+ + L-Homocysteine  (cytosol)
   Genes: k141_22_22 or k141_69_29
   Rhea 27822, 27823; KEGG R01287; MetaNetX MNXR95631

19. Homocysteine S-methyltransferase, EC 2.1.1.10
   S-Adenosyl-L-methionine + L-Homocysteine → S-Adenosyl-L-homocysteine + H+ + L-Methionine  (cytosol)
   Genes: k141_58_17 or k141_93_85
   Rhea 21820, 21821; KEGG R00650; MetaNetX MNXR100577

20. Methionine synthase, EC 2.1.1.13
   5-Methyltetrahydrofolate + L-Homocysteine → H+ + L-Methionine + 5,6,7,8-Tetrahydrofolate  (cytosol)
   Genes: k141_93_85
   Rhea 11172, 11173; KEGG R00946; MetaNetX MNXR101481

21. O succinylhomoserine lyase  H2S, EC 2.5.1.-, 2.5.1.48
   Hydrogen sulfide + O-Succinyl-L-homoserine ⇌ L-Homocysteine + Succinate + H+  (cytosol)
   Genes: k141_22_22 or k141_69_29
   Rhea 27826, 27827; KEGG R01288; MetaNetX MNXR104382

22. O-succinylhomoserine lyase (H2S), EC 2.5.1.-, 2.5.1.48
   Hydrogen sulfide + O-Succinyl-L-homoserine ⇌ H+ + L-Homocysteine + Succinate  (cytosol)
   Genes: k141_22_22
   Rhea 27826, 27827; KEGG R01288; MetaNetX MNXR104382

23. Cystathionine b-lyase, EC 4.4.1.8
   L-Cystathionine + H2O → L-Homocysteine + Ammonium + Pyruvate  (cytosol)
   Genes: k141_18_6 or k141_22_22 or k141_50_56
   Rhea 13965, 13966; KEGG R01286; MetaNetX MNXR96469

24. O-succinylhomoserine lyase (L-cysteine), EC 2.5.1.48
   L-Cysteine + O-Succinyl-L-homoserine → L-Cystathionine + H+ + Succinate  (cytosol)
   Genes: k141_22_22 or k141_69_29
   Rhea 20397, 20398; KEGG R03260; MetaNetX MNXR104380

25. Homoserine O trans acetylase, EC 2.3.1.31
   Acetyl-CoA + L-Homoserine → O Acetyl L homoserine + CoA  (cytosol)
   Genes: k141_22_22 or k141_52_13
   Rhea 13701, 13702; KEGG R01776; MetaNetX MNXR100736

26. Homoserine O-succinyltransferase, EC 2.3.1.46
   L-Homoserine + Succinyl-CoA → CoA + O-Succinyl-L-homoserine  (cytosol)
   Genes: k141_52_13
   Rhea 22008, 22009; KEGG R01777; MetaNetX MNXR100741

27. O succinylhomoserine lyase  elimination   reversible, EC 2.5.1.48, 4.2.99.9
   H2O + O-Succinyl-L-homoserine → 2-Oxobutanoate + H+ + Ammonium + Succinate  (cytosol)
   Genes: k141_22_22 or k141_69_29
   KEGG R00999; MetaNetX MNXR104384

Genes: k141_58_11, k141_92_31, k141_22_22, k141_21_11, k141_69_29, k141_33_231, k141_52_11, k141_18_6, k141_50_56, k141_11_7, k141_58_17, k141_93_85, k141_52_13, k141_45_50, k141_29_13, k141_90_32, k141_21_52, k141_93_45, k141_38_70

Subsystem: Methionine Metabolism